KEGG-1 (Salb-GEM): Cysteine and methionine metabolism
Organism: Streptomyces albus J1074
39 reactions and 33 genes.

1. ATP:L-methionine S-adenosyltransferase (R00177), EC 2.5.1.6
   Orthophosphate + Diphosphate + S-Adenosyl-L-methionine <=> H2O + ATP + L-Methionine  (system)
   Genes: WP_010636544.1
   Note: Included by getKEGGModelFromOrganism (using HMMs)

2. S-Adenosyl-L-methionine:L-homocysteine S-methyltransferase (R00650), EC 2.1.1.10
   S-Adenosyl-L-methionine + L-Homocysteine <=> S-Adenosyl-L-homocysteine + L-Methionine  (system)
   Genes: WP_015506881.1
   Note: Included by getKEGGModelFromOrganism (using HMMs)

3. S-Adenosyl-L-homocysteine hydrolase (R00192), EC 3.3.1.1
   H2O + S-Adenosyl-L-homocysteine <=> L-Homocysteine + Adenosine  (system)
   Genes: WP_003950444.1
   Note: Included by getKEGGModelFromOrganism (using HMMs)

4. 5-Methyltetrahydrofolate:L-homocysteine S-methyltransferase (R00946), EC 2.1.1.13
   L-Homocysteine + 5-Methyltetrahydrofolate <=> L-Methionine + Tetrahydrofolate  (system)
   Genes: WP_003947215.1
   Note: Included by getKEGGModelFromOrganism (using HMMs)

5. L-methionine methanethiol-lyase (deaminating;2-oxobutanoate-forming) (R00654), EC 4.4.1.11
   H2O + L-Methionine => Ammonia + 2-Oxobutanoate + Methanethiol  (system)
   Genes: WP_003948335.1 or WP_015507527.1 or WP_015508225.1
   Note: Included by getKEGGModelFromOrganism (using HMMs)

6. O-Succinyl-L-homoserine succinate-lyase (deaminating; 2-oxobutanoate-forming) (R00999), EC 2.5.1.48
   H2O + O-Succinyl-L-homoserine <=> Ammonia + Succinate + 2-Oxobutanoate  (system)
   Genes: WP_003948335.1 or WP_015507527.1
   Note: Included by getKEGGModelFromOrganism (using HMMs)

7. O4-succinyl-L-homoserine:hydrogen sulfide S-(3-amino-3-carboxypropyl)transferase; (R01288), EC 2.5.1.48, 2.5.1.-
   Hydrogen sulfide + O-Succinyl-L-homoserine <=> Succinate + L-Homocysteine  (system)
   Genes: WP_003948335.1 or WP_015507527.1
   Note: Included by getKEGGModelFromOrganism (using HMMs)

8. O-Succinyl-L-homoserine succinate-lyase (adding cysteine) (R03260), EC 2.5.1.48
   L-Cysteine + O-Succinyl-L-homoserine <=> Succinate + L-Cystathionine  (system)
   Genes: WP_003948335.1 or WP_015507527.1
   Note: Included by getKEGGModelFromOrganism (using HMMs)

9. L-cystathionine cysteine-lyase (deaminating; 2-oxobutanoate-forming) (R01001), EC 4.4.1.1
   H2O + L-Cystathionine <=> Ammonia + L-Cysteine + 2-Oxobutanoate  (system)
   Genes: WP_003948335.1 or WP_015507527.1
   Note: Included by getKEGGModelFromOrganism (using HMMs)

10. L-cysteine hydrogen-sulfide-lyase (deaminating; pyruvate-forming) (R00782), EC 4.4.1.1, 4.4.1.8, 4.4.1.28
   H2O + L-Cysteine <=> Ammonia + Pyruvate + Hydrogen sulfide  (system)
   Genes: WP_003948335.1 or WP_015507527.1 or WP_003949176.1
   Note: Included by getKEGGModelFromOrganism (using HMMs)

11. L-cystathionine L-homocysteine-lyase (deaminating; pyruvate-forming) (R01286), EC 4.4.1.8
   H2O + L-Cystathionine <=> Ammonia + Pyruvate + L-Homocysteine  (system)
   Genes: WP_003948335.1 or WP_015507527.1 or WP_003949176.1
   Note: Included by getKEGGModelFromOrganism (using HMMs)

12. 3-mercaptopyruvate:sulfide sulfurtransferase (R03105), EC 2.8.1.2
   Thioredoxin + Mercaptopyruvate <=> Pyruvate + Hydrogen sulfide + Thioredoxin disulfide  (system)
   Genes: WP_008406655.1 or WP_003949044.1
   Note: Included by getKEGGModelFromOrganism (using HMMs)

13. O3-acetyl-L-serine:hydrogen-sulfide 2-amino-2-carboxyethyltransferase; (R00897), EC 2.5.1.47, 2.5.1.65
   Hydrogen sulfide + O-Acetyl-L-serine <=> Acetate + L-Cysteine  (system)
   Genes: WP_003952280.1
   Note: Included by getKEGGModelFromOrganism (using HMMs)

14. O-acetyl-L-homoserine:hydrogen sulfide S-(3-amino-3-carboxypropyl)transferase; (R01287), EC 2.5.1.49
   Hydrogen sulfide + O-Acetyl-L-homoserine <=> Acetate + L-Homocysteine  (system)
   Genes: WP_003951480.1
   Note: Included by getKEGGModelFromOrganism (using HMMs)

15. O-Acetyl-L-homoserine succinate-lyase (adding cysteine) (R03217), EC 2.5.1.48
   L-Cysteine + O-Acetyl-L-homoserine <=> Acetate + L-Cystathionine  (system)
   Genes: WP_003948335.1 or WP_015507527.1
   Note: Included by getKEGGModelFromOrganism (using HMMs)

16. L-serine hydro-lyase (adding homocysteine; L-cystathionine-forming) (R01290), EC 4.2.1.22
   L-Serine + L-Homocysteine <=> H2O + L-Cystathionine  (system)
   Genes: WP_003950369.1
   Note: Included by getKEGGModelFromOrganism (using HMMs)

17. 5-Methyltetrahydropteroyltri-L-glutamate:L-homocysteine S-methyltransferase (R04405), EC 2.1.1.14
   L-Homocysteine + 5-Methyltetrahydropteroyltri-L-glutamate <=> L-Methionine + Tetrahydropteroyltri-L-glutamate  (system)
   Genes: WP_015506935.1
   Note: Included by getKEGGModelFromOrganism (using HMMs)

18. L-cysteine:2-oxoglutarate aminotransferase (R00896), EC 2.6.1.1
   2-Oxoglutarate + L-Cysteine <=> Glutamate + Mercaptopyruvate  (system)
   Genes: WP_003948665.1
   Note: Included by getKEGGModelFromOrganism (using HMMs)

19. 2-aminobutanoate:2-oxoglutarate aminotransferase (R10991), EC 2.6.1.42
   2-Oxoglutarate + (S)-2-Aminobutanoate <=> L-Glutamate + 2-Oxobutanoate  (system)
   Genes: WP_003951042.1
   Note: Included by getKEGGModelFromOrganism (using HMMs)

20. L-cysteate:2-oxoglutarate aminotransferase (R02433), EC 2.6.1.1
   2-Oxoglutarate + L-Cysteate <=> L-Glutamate + 3-Sulfopyruvate  (system)
   Genes: WP_003948665.1
   Note: Included by getKEGGModelFromOrganism (using HMMs)

21. 3-sulfino-L-alanine:2-oxoglutarate aminotransferase (R02619), EC 2.6.1.1
   2-Oxoglutarate + 3-Sulfino-L-alanine <=> L-Glutamate + 3-Sulfinylpyruvate  (system)
   Genes: WP_003948665.1
   Note: Included by getKEGGModelFromOrganism (using HMMs)

22. L-glutamate:2-aminobutanoate gamma-ligase (ADP-forming) (R10993), EC 6.3.2.2
   ATP + L-Glutamate + (S)-2-Aminobutanoate <=> ADP + Orthophosphate + gamma-L-Glutamyl-L-2-aminobutyrate  (system)
   Genes: WP_015508268.1
   Note: Included by getKEGGModelFromOrganism (using HMMs)

23. (R)-2-hydroxyacid:NAD+ oxidoreductase (R05693), EC 1.1.1.310
   NAD+ + (S)-3-Sulfolactate <=> NADH + H+ + 3-Sulfopyruvate  (system)
   Genes: WP_015507442.1
   Note: Included by getKEGGModelFromOrganism (using HMMs)

24. (2R)-3-sulfolactate:NAD+ oxidoreductase (R07136), EC 1.1.1.37, 1.1.1.337
   NAD+ + (2R)-3-Sulfolactate <=> NADH + H+ + 3-Sulfopyruvate  (system)
   Genes: WP_003948493.1
   Note: Included by getKEGGModelFromOrganism (using HMMs)

25. S-adenosyl-L-methionine:DNA (cytosine-5-)-methyltransferase (R04858), EC 2.1.1.37
   S-Adenosyl-L-methionine + DNA cytosine <=> S-Adenosyl-L-homocysteine + DNA 5-methylcytosine  (system)
   Genes: WP_003950592.1
   Note: Included by getKEGGModelFromOrganism (using HMMs)

26. ATP:L-aspartate 4-phosphotransferase (R00480), EC 2.7.2.4
   ATP + L-Aspartate <=> ADP + 4-Phospho-L-aspartate  (system)
   Genes: WP_008413895.1
   Note: Included by getKEGGModelFromOrganism (using HMMs)

27. L-Aspartate-4-semialdehyde:NADP+ oxidoreductase (phosphorylating) (R02291), EC 1.2.1.11
   NADP+ + Orthophosphate + L-Aspartate 4-semialdehyde <=> NADPH + H+ + 4-Phospho-L-aspartate  (system)
   Genes: WP_003949609.1 or WP_003948068.1
   Note: Included by getKEGGModelFromOrganism (using HMMs)

28. 3-Sulfino-L-alanine 4-carboxy-lyase (R00863), EC 4.1.1.12
   3-Sulfino-L-alanine => L-Alanine + Sulfur dioxide  (system)
   Genes: WP_003948208.1
   Note: Included by getKEGGModelFromOrganism (using HMMs)

29. 1-aminocyclopropane-1-carboxylate aminohydrolase (isomerizing); (R00997), EC 3.5.99.7
   H2O + 1-Aminocyclopropane-1-carboxylate => Ammonia + 2-Oxobutanoate  (system)
   Genes: WP_015507116.1 or WP_003947981.1
   Note: Included by getKEGGModelFromOrganism (using HMMs)

30. S-methyl-5'-thioadenosine:phosphate S-methyl-5-thio-alpha-D-ribosyl-transferase (R01402), EC 2.4.2.28
   Orthophosphate + 5'-Methylthioadenosine <=> Adenine + S-Methyl-5-thio-D-ribose 1-phosphate  (system)
   Genes: WP_015507292.1
   Note: Included by getKEGGModelFromOrganism (using HMMs)

31. 5-Methylthio-5-deoxy-D-ribose-1-phosphate ketol-isomerase (R04420), EC 5.3.1.23
   S-Methyl-5-thio-D-ribose 1-phosphate <=> S-Methyl-5-thio-D-ribulose 1-phosphate  (system)
   Genes: WP_041826594.1
   Note: Included by getKEGGModelFromOrganism (using HMMs)

32. L-Homoserine:NAD+ oxidoreductase (R01773), EC 1.1.1.3
   NAD+ + L-Homoserine <=> NADH + H+ + L-Aspartate 4-semialdehyde  (system)
   Genes: WP_078485248.1
   Note: Included by getKEGGModelFromOrganism (using HMMs)

33. L-homoserine:NADP+ oxidoreductase (R01775), EC 1.1.1.3
   NADP+ + L-Homoserine <=> NADPH + H+ + L-Aspartate 4-semialdehyde  (system)
   Genes: WP_078485248.1
   Note: Included by getKEGGModelFromOrganism (using HMMs)

34. Acetyl-CoA:L-homoserine O-acetyltransferase (R01776), EC 2.3.1.31
   Acetyl-CoA + L-Homoserine <=> CoA + O-Acetyl-L-homoserine  (system)
   Genes: WP_003951481.1
   Note: Included by getKEGGModelFromOrganism (using HMMs)

35. Succinyl-CoA:L-homoserine O-succinyltransferase (R01777), EC 2.3.1.46
   Succinyl-CoA + L-Homoserine <=> CoA + O-Succinyl-L-homoserine  (system)
   Genes: WP_003951481.1
   Note: Included by getKEGGModelFromOrganism (using HMMs)

36. L-cystine thiocysteine-lyase (deaminating; pyruvate-forming) (R02408), EC 4.4.1.1, 4.4.1.8, 4.4.1.35
   H2O + L-Cystine => Ammonia + Pyruvate + Thiocysteine  (system)
   Genes: WP_003948335.1 or WP_015507527.1 or WP_003949176.1
   Note: Included by getKEGGModelFromOrganism (using HMMs)

37. L-cysteate bisulfite-lyase (deaminating) (R07634), EC 4.4.1.25
   H2O + L-Cysteate => Ammonia + Pyruvate + HSO3-  (system)
   Genes: WP_003947981.1
   Note: Included by getKEGGModelFromOrganism (using HMMs)

38. S-methyl-5'-thioadenosine amidohydrolase (R09660), EC 3.5.4.31
   H2O + 5'-Methylthioadenosine <=> Ammonia + 5'-S-Methyl-5'-thioinosine  (system)
   Genes: WP_003951714.1 or WP_003951383.1
   Note: Included by getKEGGModelFromOrganism (using HMMs)

39. L-serine hydro-lyase (R00590), EC 4.3.1.17
   L-Serine => H2O + Dehydroalanine  (system)
   Genes: WP_003950985.1
   Note: Included by getKEGGModelFromOrganism (using HMMs). Incomplete reaction